Bacteroides coprophilus DSM 18228 (cgj-tang/MAMBO_MCMC_run): Vitamin B6 metabolism
Organism: Phocaeicola coprophilus DSM 18228 = JCM 13818
4 reactions and 2 genes.
The model file names no subsystems; reactions are grouped by the subsystem or pathway that their identifiers have in BiGG, VMH, KEGG or MetaCyc, so a group may be only a fragment of its pathway.

1. NAD-dependent threonine 4-phosphate dehydrogenase, EC 1.1.1.262
   NAD+ + O-Phospho-4-hydroxy-L-threonine <-> 2-Amino-3-oxo-4-phosphonooxybutyrate + H+ + NADH  (cytosol)
   Genes: 0000000.0.peg.674

2. 4-hydroxythreonine-4-phosphate dehydrogenase, EC 1.1.1.262
   2-Amino-3-oxo-4-phosphonooxybutyrate + H+ -> 3-Amino-2-oxopropyl phosphate + CO2  (cytosol)

3. pyridoxine 5-phosphate synthase, EC 2.6.99.2
   3-Amino-2-oxopropyl phosphate + 1-deoxy-D-xylulose 5-phosphate -> 2 H2O + H+ + Pyridoxine 5'-phosphate + phosphate  (cytosol)
   Genes: 0000000.0.peg.1637

4. Pyridoxine:oxygen oxidoreductase (deaminating) Vitamin B6 metabolism EC:1.1.3.12
   O2 + Pyridoxine <-> Hydrogen peroxide + Pyridoxal  (cytosol)

Genes: 0000000.0.peg.1637, 0000000.0.peg.674